SRR9220801.asm1 (Gibbons-Lab/2021_microbiome_course_data): Purine metabolism (De novo)
Organism: an organism or community that the file does not name
3 reactions and 4 genes.
The model file names no subsystems; reactions are grouped by the subsystem or pathway that their identifiers have in BiGG, VMH, KEGG or MetaCyc, so a group may be only a fragment of its pathway.

- ATP + Glycine + 5-Phospho-beta-D-ribosylamine <-> ADP + N1-(5-Phospho-D-ribosyl)glycinamide + H+ + Phosphate in the cytosol. Phosphoribosylamine---glycine ligase (EC 6.3.4.13), encoded by k141_147_27.
- ATP + 2-(Formamido)-N1-(5-phospho-D-ribosyl)acetamidine -> ADP + 5-amino-1-(5-phospho-D-ribosyl)imidazole + Phosphate + H+ in the cytosol. Phosphoribosylformylglycinamidine cyclo-ligase (EC 6.3.3.1), encoded by k141_138_42.
- 5-amino-1-(5-phospho-D-ribosyl)imidazole + ATP + CO2 + H2O -> 5-amino-1-(5-phospho-D-ribosyl)imidazole-4-carboxylate + ADP + 2 H+ + Phosphate in the cytosol. Phosphoribosylaminoimidazole carboxylase  ATP dependent, encoded by k141_77_10 and k141_77_11.

Genes: k141_77_10, k141_77_11, k141_147_27, k141_138_42